Exchange and demand reactions in an organism or community that the file does not name
Subsystem of P3_F8 (Mvgnu/glyclact), a genome-scale metabolic model of an organism or community that the file does not name. It holds 19 reactions.

Boundary reactions, cytosol, leaves the system: 5-Methylthio-5-deoxy-D-ribulose 1-phosphate; 2-Octaprenyl-6-hydroxyphenol; P-Cresol; 4-Hydroxy-benzyl alcohol; 5'-deoxyribose; Aminoacetaldehyde; S-Adenosyl-4-methylthio-2-oxobutanoate; Heme O C49H56FeN4O5; Lipoate (protein bound); Siroheme.
Boundary reactions, extracellular space, both ways: D-Galacturonate; Myo-Inositol; L-Lyxose; D-Malate; D-Mannitol 1-phosphate; Oxalate; Propanoyl phosphate; L-Rhamnose; D-tartrate.